EMBL GEMs Cohnella laeviribosi DSM 21336: Butanoate metabolism
Organism: Cohnella laeviribosi DSM 21336
4 reactions and 4 genes.
The model file names no subsystems; reactions are grouped by the subsystem or pathway that their identifiers have in BiGG, VMH, KEGG or MetaCyc, so a group may be only a fragment of its pathway.

1. R R  butanediol dehydrogenase (BTDD_RR), EC 1.1.1.4
   NAD+ + R R 2 3 Butanediol <=> H+ + NADH + R Acetoin  (cytosol)
   Genes: WP_019004203.1 or WP_019006695.1

2. Acetoin dehydrogenase (ACTD), EC 1.1.1.303
   NAD+ + R Acetoin => H+ + NADH + Diacetyl  (cytosol)
   Genes: WP_019007547.1

3. Acetoin dehydrogenase (ACTDa)
   NADP+ + R Acetoin => H+ + NADPH + Diacetyl  (cytosol)
   Genes: WP_019007547.1

4. HCO3 equilibration reaction (HCO3E), EC 4.2.1.1
   CO2 + H2O <=> H+ + Bicarbonate  (cytosol)
   Genes: WP_019007695.1 (can also be spontaneous)

Genes: WP_019007547.1, WP_019004203.1, WP_019006695.1, WP_019007695.1